TCA cycle V (2-oxoglutarate synthase) in an organism or community that the file does not name
Subsystem of output_orthofinder_from_HS (PaulineGHG/aucomana), a genome-scale metabolic model of an organism or community that the file does not name. It holds 8 reactions and 15 genes.

- (S)-malate <-> H2O + fumarate in the cytosol. fumarate hydratase, encoded by (c5127) or (c2003) or (c2004).
- an electron-transfer quinone + succinate <-> an electron-transfer quinol + fumarate in the cytosol. fumarate reductase, iron-sulfur protein, encoded by (c5242) or (c0802) or (c5241).
- (S)-malate + NAD+ <-> oxaloacetate + NADH + H+ in the cytosol. malate dehydrogenase (oxaloacetate-decarboxylating), encoded by (c3991) or (c0885) or (c1912).
- acetyl-CoA + H2O + oxaloacetate -> citrate + CoA + H+ in the cytosol. citrate (Si)-synthase, encoded by c0796.
- citrate <-> cis-aconitate + H2O in the cytosol. aconitate hydratase 1, encoded by (c1745) or (c0147).
- cis-aconitate + H2O <-> D-threo-isocitrate in the cytosol. cis-aconitate hydratase, encoded by (c1745) or (c0147).
- D-threo-isocitrate + NADP+ <-> 2-oxoglutarate + NADPH + CO2 in the cytosol. isocitrate dehydrogenase, NADP-dependent, encoded by c1517.
- succinate + CoA + ATP <-> succinyl-CoA + ADP + phosphate in the cytosol. succinate-CoA ligase, encoded by (c0805) or (c0806).